iCTH669 (maranasgroup/iCTH669): Naphthalene degradation
Organism: an organism or community that the file does not name
6 reactions and 4 genes.
The model file names no subsystems; reactions are grouped by the subsystem or pathway that their identifiers have in BiGG, VMH, KEGG or MetaCyc, so a group may be only a fragment of its pathway.

1. Naphthyl-2-hydroxymethylsuccinyl-CoA hydratase (NHMSCOAH), EC 4.2.1.-
   Naphthyl-2-methylene-succinyl-CoA + H2O_c <-> Naphthyl-2-hydroxymethyl-succinyl CoA  (cytosol)
   Genes: GenBank_polysaccharide_biosynthesis_protein_CapD_Clo1313_2997 or GenBank_polysaccharide_biosynthesis_protein_CapD_Clo1313_0239 or GenBank_polysaccharide_biosynthesis_protein_CapD_Clo1313_2905

2. 2-hydroxy-3-methylbenzalpyruvate hydratase-aldolase (HMBPAL), EC 4.2.1.-
   2-Hydroxy-3-methylbenzalpyruvate + H2O_c -> 3-Methylsalicylaldehyde + Pyruvate_c  (cytosol)
   Genes: GenBank_polysaccharide_biosynthesis_protein_CapD_Clo1313_2997 or GenBank_polysaccharide_biosynthesis_protein_CapD_Clo1313_0239 or GenBank_polysaccharide_biosynthesis_protein_CapD_Clo1313_2905

3. 1-hydroxymethylnaphthalene:NAD+ oxidoreductase (HMNOR), EC 1.1.1.1
   1-Naphthalenemethanol + NAD_c <-> 1-Naphthaldehyde + H plus c + NADH_c  (cytosol)
   Genes: GenBank_iron__containing_alcohol_dehydrogenase_Clo1313_1798

4. (2-naphthyl)methanol:NAD+ oxidoreductase (NMOR), EC 1.1.1.1
   (2-Naphthyl)methanol + NAD_c <-> 2-Naphthaldehyde + H plus c + NADH_c  (cytosol)
   Genes: GenBank_iron__containing_alcohol_dehydrogenase_Clo1313_1798

5. 2-hydroxy-3-carboxy-benzalpyruvate hydratase-aldolase (HCBPHAL), EC 4.2.1.-
   2-Hydroxy-3-carboxybenzalpyruvate + H2O_c -> 3-Formylsalicylic acid + Pyruvate_c  (cytosol)
   Genes: GenBank_polysaccharide_biosynthesis_protein_CapD_Clo1313_2997 or GenBank_polysaccharide_biosynthesis_protein_CapD_Clo1313_0239 or GenBank_polysaccharide_biosynthesis_protein_CapD_Clo1313_2905

6. 2-hydroxy-4-hydroxymethylbenzalpyruvate hydratase-aldolase (HOMBPAL), EC 4.2.1.-
   2-Hydroxy-4-hydroxymethylbenzalpyruvate + H2O_c -> 4-Hydroxymethylsalicylaldehyde + Pyruvate_c  (cytosol)
   Genes: GenBank_polysaccharide_biosynthesis_protein_CapD_Clo1313_2997 or GenBank_polysaccharide_biosynthesis_protein_CapD_Clo1313_0239 or GenBank_polysaccharide_biosynthesis_protein_CapD_Clo1313_2905

Genes: GenBank_polysaccharide_biosynthesis_protein_CapD_Clo1313_2997, GenBank_polysaccharide_biosynthesis_protein_CapD_Clo1313_0239, GenBank_polysaccharide_biosynthesis_protein_CapD_Clo1313_2905, GenBank_iron__containing_alcohol_dehydrogenase_Clo1313_1798